Pentose phosphate pathway in Saccharomyces cerevisiae S288C
Subsystem of Results_151012_glucose_0.25_iMM904_NADcorrected_1127_FTHFLm_g_m_n_c (tlawrence3/Tasmanian-Devil), a genome-scale metabolic model of Saccharomyces cerevisiae S288C. It holds 9 reactions and 13 genes.
The model file names no subsystems; reactions are grouped by the subsystem or pathway that their identifiers have in BiGG, VMH, KEGG or MetaCyc, so a group may be only a fragment of its pathway.

1. Glucose 6 phosphate dehydrogenase  endoplasmic reticulum (R_G6PDH2er), EC 1.1.1.363, 1.1.1.49
   D Glucose 6 phosphate -> 6 phospho D glucono 1 5 lactone  (endoplasmic reticulum)

2. Glucose 6 phosphate isomerase (R_G6PI), EC 5.1.3.15, 5.3.1.9
   D Glucose 6 phosphate <-> beta D glucose 6 phosphate  (cytosol)
   Genes: PGI1

3. 6-phosphogluconolactonase (R_PGL), EC 3.1.1.31
   6 phospho D glucono 1 5 lactone -> 6 Phospho D gluconate  (cytosol)
   Genes: SOL1 or SOL3 or SOL4 or SOL2

4. Phosphogluconate dehydrogenase (R_GND), EC 1.1.1.351, 1.1.1.44
   6 Phospho D gluconate -> CO2 + D Ribulose 5 phosphate  (cytosol)
   Genes: GND2 or GND1

5. Ribose-5-phosphate isomerase (R_RPI), EC 5.3.1.6
   alpha D Ribose 5 phosphate <-> D Ribulose 5 phosphate  (cytosol)
   Genes: RKI1

6. Transketolase (R_TKT1), EC 2.2.1.1
   alpha D Ribose 5 phosphate + D Xylulose 5 phosphate <-> Glyceraldehyde 3 phosphate + Sedoheptulose 7 phosphate  (cytosol)
   Genes: TKL2 or TKL1

7. Transketolase (R_TKT2), EC 2.2.1.1
   D Erythrose 4 phosphate + D Xylulose 5 phosphate <-> D Fructose 6 phosphate + Glyceraldehyde 3 phosphate  (cytosol)
   Genes: TKL1 or TKL2

8. Phosphofructokinase (s7p) (R_PFK_3), EC 2.7.1, 2.7.1.11
   Sedoheptulose 7 phosphate -> Sedoheptulose 1 7 bisphosphate  (cytosol)
   Genes: PFK1 and PFK2

9. Sedoheptulose 1,7-bisphosphate D-glyceraldehyde-3-phosphate-lyase (R_FBA3), EC 4.1.2, 4.1.2.13
   Sedoheptulose 1 7 bisphosphate <-> Dihydroxyacetone_phosphate + D Erythrose 4 phosphate  (cytosol)
   Genes: FBA1